One subsystem of Generated by homology with MetaCyc database (JunGeng/Microbiota-D3), a genome-scale metabolic model of Phocaeicola vulgatus ATCC 8482: 7 reactions and 9 genes.

- 5-METHYL-THF-GLU-N + L-homocysteine → L-methionine + H4PteGlun in the system. cob(I)alamin-dependent methionine synthase (EC 2.1.1.13), encoded by metH or BVU_RS11360. Rhea 11173; KEGG R00946.
- L-serine + H4PteGlun ⇌ glycine + (-)CH2H4folate + H2O in the system. serine hydroxymethyltransferase;5,10-methylenetetrahydrofolate:glycine hydroxymethyltransferase (EC 2.1.2.1), encoded by glyA. Rhea 15484; KEGG R00945.
- glycine + NAD+ + H4PteGlun ⇌ ammonium + CO2 + (-)CH2H4folate + NADH in the system. gcv system;glycine decarboxylase;glycine cleavage complex, encoded by gcvT or gcvP. Rhea 27761; KEGG R01221.
- (-)CH2H4folate + NADP+ ⇌ 5-10-METHENYL-THF-GLU-N + NADPH in the system. NADP-dependent methylene tetrahydrofolate dehydrogenase;NADP+-dependent methylenetetrahydrofolate dehydrogenase;NADP-dependent methylenetetrahydrofolate dehydrogenase;5,10-methylenetetrahydrofolate:NADP+ oxidoreductase (EC 1.5.1.5), encoded by folD. Rhea 22815; KEGG R01220.
- 5-10-METHENYL-THF-GLU-N + H2O ⇌ FORMYL-THF-GLU-N + H+ in the system. methenyl tetrahydrofolate cyclohydrolase;methenyltetrahydrofolate cyclohydrolase;5,10-methenyltetrahydrofolate 5-hydrolase (decyclizing);5,10-methenyl-tetrahydropteroyl-[gamma-Glu] 5-hydrolase (decyclizing) (EC 3.5.4.9), encoded by BVU_RS01720 or folD. Rhea 23703; KEGG R01655.
- FORMYL-THF-GLU-N + H2O → formate + H+ + H4PteGlun in the system. 10-formyltetrahydrofolate hydrolase;formyltetrahydrofolate deformylase (EC 3.5.1.10), encoded by purU. Rhea 19834; KEGG R00944.
- ATP + formate + H4PteGlun ⇌ ADP + FORMYL-THF-GLU-N + phosphate in the system. formate--tetrahydrofolate ligase;formate:tetrahydrofolate ligase;formyltetrahydrofolate synthetase;formate:tetrahydropteroylpolyglutamate ligase;formate-tetrahydrofolate ligase (EC 6.3.4.3), encoded by BVU_RS15200. Rhea 20224; KEGG R00943.

Subsystem: folate transformations I